# De Novo Triacylglycerol Biosynthesis TG(10:0/16:0/a-17:0) (SMP0101327, PW102367)

Organism: Mus musculus
Category: Metabolic

## Description
A triglyceride (TG, triacylglycerol, TAG, or triacylglyceride) is an ester derived from glycerol and three fatty acids. Triglycerides are the main constituents of body fat in humans and other animals, as well as vegetable fat. They are also present in the blood to enable the bidirectional transference of adipose fat and blood glucose from the liver, and are a major component of human skin oils (Wikipedia). De novo biosynthesis of triglycerides is also known as the phosphatidic acid pathway, and it is mainly associated with the liver and adipose tissue. All membrane-localized enzymes are coloured dark green in the image. First, dihydroxyacetone phosphate (or glycerone phosphate) from glycolysis is used by the cytosolic enzyme glycerol-3-phosphate dehydrogenase [NAD(+)] to synthesize sn-glycerol 3-phosphate. Second, the mitochondrial outer membrane enzyme glycerol-3-phosphate acyltransferase esterifies an acyl-group to the sn-1 position of sn-glycerol 3-phosphate to form 1-acyl-sn-glycerol 3-phosphate (lysophosphatidic acid or LPA). The next three steps are localized to the endoplasmic reticulum membrane. The enzyme 1-acyl-sn-glycerol-3-phosphate acyltransferase converts LPA into phosphatidic acid (1,2-diacyl-sn-glycerol 3-phosphate) by esterifying an acyl-group to the sn-2 position of the glycerol backbone. Next, magnesium-dependent phosphatidate phosphatase catalyzes the conversion of phosphatidic acid into diacylglycerol. Last, the enzyme diacylglycerol O-acyltransferase synthesizes triacylglycerol from diacylglycerol and a fatty acyl-CoA.

## Reactions and transport
1. NADH + Dihydroxyacetone phosphate + Hydrogen Ion => NAD + Glycerol 3-phosphate; enzyme: Glycerol-3-phosphate dehydrogenase [NAD(+)], cytoplasmic (Gpd1)
2. Decanoyl-CoA + Glycerol 3-phosphate => Coenzyme A + LPA(10:0/0:0); enzyme: Glycerol-3-phosphate acyltransferase 1, mitochondrial (Gpam)
3. Transport: LPA(10:0/0:0) [Mitochondrial Outer Membrane] => LPA(10:0/0:0) [Endoplasmic Reticulum Membrane]
4. Palmityl-CoA + LPA(10:0/0:0) => Coenzyme A + PA(10:0/16:0); enzyme: 1-acyl-sn-glycerol-3-phosphate acyltransferase beta (Agpat2)
5. Water + PA(10:0/16:0) => DG(10:0/16:0/0:0) + Phosphate; enzyme: Phosphatidate phosphatase LPIN1 (Lpin1)
6. DG(10:0/16:0/0:0) + Anteisoheptadecanoyl-CoA => Coenzyme A + TG(10:0/16:0/a-17:0); enzyme: Diacylglycerol O-acyltransferase 1 (Dgat1)

## Linked pathways
Glycolysis via Dihydroxyacetone phosphate

## Proteins
Diacylglycerol O-acyltransferase 1 (Dgat1, Q9Z2A7); Glycerol-3-phosphate acyltransferase 1, mitochondrial (Gpam, Q61586); Phosphatidate phosphatase LPIN1 (Lpin1, Q91ZP3); 1-acyl-sn-glycerol-3-phosphate acyltransferase beta (Agpat2, Q8K3K7); Glycerol-3-phosphate dehydrogenase [NAD(+)], cytoplasmic (Gpd1, P13707)

## Metabolites
Anteisoheptadecanoyl-CoA; Coenzyme A; DG(10:0/16:0/0:0); Decanoyl-CoA; Dihydroxyacetone phosphate; Glycerol 3-phosphate; Hydrogen Ion; LPA(10:0/0:0); NAD; NADH; PA(10:0/16:0); Palmityl-CoA; Phosphate; TG(10:0/16:0/a-17:0); Water